# Phosphatidylcholine Biosynthesis PC(24:1(15Z)/14:0) (SMP0015027, PW015898)

Organism: Homo sapiens
Category: Metabolite Pathway / Metabolic

## Description
Phosphatidylcholines (PC) are a class of phospholipids that incorporate a phosphocholine headgroup into a diacylglycerol backbone. They are the most abundant phospholipid in eukaryotic cell membranes and has both structural and signalling roles. In eukaryotes, there exist two phosphatidylcholine biosynthesis pathways: the Kennedy pathway and the methylation pathway. The Kennedy pathway begins with the direct phosphorylation of free choline into phosphocholine followed by conversion into CDP-choline and subsequently phosphatidylcholine. It is the major synthesis route in animals. The methylation pathway involves the 3 successive methylations of phosphatidylethanolamine to form phosphatidylcholine. The first reaction of the Kennedy pathway involves the cytosol-localized enzyme choline/ethanolamine kinase catalyzing the conversion of choline into phosphocholine. Second, choline-phosphate cytidylyltransferase, localized to the endoplasmic reticulum membrane, catalyzes the conversion of phosphocholine to CDP-choline. Last, choline/ethanolaminephosphotransferase catalyzes phosphatidylcholine biosynthesis from CDP-choline. It requires either magnesium or manganese ions as cofactors. A parallel Kennedy pathway forms phosphatidylethanolamine from ethanolamine - the only difference being a different enzyme, ethanolamine-phosphate cytidylyltransferase, catalyzing the second step. Phosphatidylethanolamine is also synthesized from phosphatidylserine in the mitochondrial membrane by phosphatidylserine decarboxylase. Phosphatidylethanolamine funnels into the methylation pathway in which phosphatidylethanolamine N-methyltransferase (PEMT) then catalyzes three sequential N-methylation steps to convert phosphatidylethanolamine to phosphatidylcholine. PEMT uses S-adenosyl-L-methionine as a methyl donor.

## Proteins
Phosphatidylethanolamine N-methyltransferase (PEMT, Q9UBM1); Phosphatidylserine decarboxylase proenzyme (PISD, Q9UG56); Ethanolamine-phosphate cytidylyltransferase (PCYT2, Q99447); Choline/ethanolaminephosphotransferase 1 (CEPT1, Q9Y6K0); Choline kinase alpha (CHKA, P35790); Choline-phosphate cytidylyltransferase A (PCYT1A, P49585)

## Metabolites
Adenosine diphosphate; Adenosine triphosphate; CDP-Choline; CDP-Ethanolamine; Carbon dioxide; Choline; Cytidine monophosphate; Cytidine triphosphate; DG(24:1(15Z)/14:0/0:0); Ethanolamine; Hydrogen Ion; O-Phosphoethanolamine; PC(24:1(15Z)/14:0); PE(24:1(15Z)/14:0); PE-NMe(24:1(15Z)/14:0); PE-NMe2(24:1(15Z)/14:0); PS(24:1(15Z)/14:0); Phosphorylcholine; Pyrophosphate; S-Adenosylhomocysteine; S-Adenosylmethionine

## Reactions
1. Ethanolamine + Adenosine triphosphate => Adenosine diphosphate + Hydrogen Ion + O-Phosphoethanolamine; catalysed by Choline kinase alpha (CHKA); EC 2.7.1.82
2. Cytidine triphosphate + O-Phosphoethanolamine => CDP-Ethanolamine + Pyrophosphate; catalysed by Ethanolamine-phosphate cytidylyltransferase (PCYT2); EC 2.7.7.14
3. DG(24:1(15Z)/14:0/0:0) + CDP-Ethanolamine => Cytidine monophosphate + PE(24:1(15Z)/14:0); catalysed by Choline/ethanolaminephosphotransferase 1 (CEPT1)
4. PE(24:1(15Z)/14:0) + S-Adenosylmethionine => S-Adenosylhomocysteine + PE-NMe(24:1(15Z)/14:0); catalysed by Phosphatidylethanolamine N-methyltransferase (PEMT)
5. PE-NMe(24:1(15Z)/14:0) + S-Adenosylmethionine => S-Adenosylhomocysteine + PE-NMe2(24:1(15Z)/14:0); catalysed by Phosphatidylethanolamine N-methyltransferase (PEMT); EC 2.1.1.71
6. PE-NMe2(24:1(15Z)/14:0) + S-Adenosylmethionine => S-Adenosylhomocysteine + PC(24:1(15Z)/14:0); catalysed by Phosphatidylethanolamine N-methyltransferase (PEMT); EC 2.1.1.71
7. Choline + Adenosine triphosphate => Adenosine diphosphate + Phosphorylcholine; catalysed by Choline kinase alpha (CHKA)
8. Cytidine triphosphate + Phosphorylcholine => CDP-Choline + Pyrophosphate; catalysed by Choline-phosphate cytidylyltransferase A (PCYT1A); EC 2.7.7.15
9. DG(24:1(15Z)/14:0/0:0) + CDP-Choline => Cytidine monophosphate + Hydrogen Ion + PC(24:1(15Z)/14:0); catalysed by Choline/ethanolaminephosphotransferase 1 (CEPT1)
10. PS(24:1(15Z)/14:0) => PE(24:1(15Z)/14:0) + Carbon dioxide; catalysed by Phosphatidylserine decarboxylase proenzyme (PISD)

## References
PMID 19915674, PMID 22791820, PMID 10893425, PMID 24387990, PMID 24387991, PMID 7918629, PMID 9083101, PMID 14702039